Model Exported from COBRA Toolbox (hongzhonglu/yeast_GEM_multi_omics_analysis): Glycolysis / gluconeogenesis
Organism: Saccharomyces cerevisiae S288C
24 reactions and 41 genes.

1. mitochondrial alcohol dehydrogenase (r_0165)
   acetaldehyde + H+ + NADH → ethanol + NAD  (cytoplasm)
   Genes: ADH4 [YGL256W] or ADH3 [YMR083W]

2. aldehyde dehydrogenase (acetylaldehyde, NAD) (r_0174)
   acetaldehyde + H2O + NAD → acetate + 2 H+ + NADH  (cytoplasm)
   Genes: ALD4 [YOR374W]

3. D-fructose 1-phosphate D-glyceraldehyde-3-phosphate-lyase (r_0322)
   D-fructose 1-phosphate ⇌ D-glyceraldehyde + dihydroxyacetone phosphate  (cytoplasm)
   Genes: FBA1 [YKL060C]

4. fructose-bisphosphate aldolase (r_0450)
   D-fructose 1,6-bisphosphate ⇌ dihydroxyacetone phosphate + glyceraldehyde 3-phosphate  (cytoplasm)
   Genes: FBA1 [YKL060C]

5. sedoheptulose 1,7-bisphosphate D-glyceraldehyde-3-phosphate-lyase (r_0990)
   sedoheptulose 1,7-bisphosphate ⇌ D-erythrose 4-phosphate + dihydroxyacetone phosphate  (cytoplasm)
   Genes: FBA1 [YKL060C]

6. triose-phosphate isomerase (r_1054)
   dihydroxyacetone phosphate ⇌ glyceraldehyde 3-phosphate  (cytoplasm)
   Genes: TPI1 [YDR050C]

7. glyceraldehyde-3-phosphate dehydrogenase (r_0486)
   glyceraldehyde 3-phosphate + NAD + phosphate ⇌ 1,3-bisphospho-D-glycerate + H+ + NADH  (cytoplasm)
   Genes: TDH3 [YGR192C] or TDH1 [YJL052W] or TDH2 [YJR009C]

8. diphosphoglyceromutase (r_0356)
   1,3-bisphospho-D-glycerate ⇌ 2,3-bisphospho-D-glyceric acid + H+  (cytoplasm)
   Genes: GPM1 [YKL152C]

9. phosphoglycerate kinase (r_0892)
   1,3-bisphospho-D-glycerate + ADP ⇌ 3-phosphonato-D-glycerate(3-) + ATP  (cytoplasm)
   Genes: PGK1 [YCR012W]

10. phosphoglycerate mutase (r_0893)
   3-phosphonato-D-glycerate(3-) ⇌ 2-phospho-D-glyceric acid  (cytoplasm)
   Genes: YOR283W or GPM1 [YKL152C]

11. enolase (r_0366)
   2-phospho-D-glyceric acid ⇌ H2O + phosphoenolpyruvate  (cytoplasm)
   Genes: ERR2 [YPL281C] or ENO1 [YGR254W] or ENO2 [YHR174W] or ERR3 [YMR323W] or ERR1 [YOR393W]

12. pyruvate kinase (r_0962)
   ADP + H+ + phosphoenolpyruvate → ATP + pyruvate  (cytoplasm)
   Genes: CDC19 [YAL038W] or PYK2 [YOR347C]

13. pyruvate decarboxylase (r_0959)
   H+ + pyruvate → acetaldehyde + CO2  (cytoplasm)
   Genes: PDC6 [YGR087C] or PDC1 [YLR044C] or PDC5 [YLR134W]

14. aldehyde dehydrogenase (acetaldehyde, NADP) (r_0173)
   acetaldehyde + H2O + NADP(+) → acetate + 2 H+ + NADPH  (cytoplasm)
   Genes: ALD6 [YPL061W]

15. pyruvate decarboxylase (acetoin-forming) (r_0960)
   acetaldehyde + H+ + pyruvate → (R)-acetoin + CO2  (cytoplasm)
   Genes: PDC6 [YGR087C] or PDC1 [YLR044C] or PDC5 [YLR134W]

16. alcohol dehydrogenase, (acetaldehyde to ethanol) (r_2115)
   acetaldehyde + H+ + NADH → ethanol + NAD  (cytoplasm)
   Genes: ADH5 [YBR145W] or ADH1 [YOL086C]

17. acetaldehyde dehydrogenase (r_2116)
   acetaldehyde + H2O + NAD → acetate + 2 H+ + NADH  (cytoplasm)
   Genes: HFD1 [YMR110C] or ALD2 [YMR170C] or ALD5 [YER073W] or ALD4 [YOR374W]
   Note: MetaNetX ID curated (PR #220) | KEGG ID curated (PR #220) | model.S(601,851) curated (PR #222)

18. hexokinase (D-fructose:ATP) (r_0533)
   ATP + D-fructose → ADP + D-fructose 6-phosphate + H+  (cytoplasm)
   Genes: NGK1 [YLR446W] or HXK1 [YFR053C] or HXK2 [YGL253W]

19. glucose-6-phosphate isomerase (r_0467)
   D-glucose 6-phosphate ⇌ D-fructose 6-phosphate  (cytoplasm)
   Genes: PGI1 [YBR196C]
   Note: alternative MetaNetX ID MNXR130328 (PR #220)

20. hexokinase (D-glucose:ATP) (r_0534)
   ATP + D-glucose → ADP + D-glucose 6-phosphate + H+  (cytoplasm)
   Genes: NGK1 [YLR446W] or GLK1 [YCL040W] or HXK1 [YFR053C] or HXK2 [YGL253W] or EMI2 [YDR516C]

21. hexokinase (D-mannose:ATP) (r_0535)
   ATP + D-mannose → ADP + D-mannose 6-phosphate + H+  (cytoplasm)
   Genes: NGK1 [YLR446W] or HXK1 [YFR053C] or HXK2 [YGL253W]

22. pyruvate dehydrogenase (r_0961)
   CoA + NAD + pyruvate → acetyl-CoA + CO2 + NADH  (cytoplasm)
   Genes: PDB1 [YBR221C] and PDA1 [YER178W] and LPD1 [YFL018C] and PDX1 [YGR193C] and LAT1 [YNL071W]

23. phosphofructokinase (s7p) (r_0887)
   ATP + sedoheptulose 7-phosphate → ADP + H+ + sedoheptulose 1,7-bisphosphate  (cytoplasm)
   Genes: PFK1 [YGR240C] and PFK2 [YMR205C]

24. sedoheptulose bisphosphatase (r_2126)
   H2O + sedoheptulose 1,7-bisphosphate → phosphate + sedoheptulose 7-phosphate  (cytoplasm)
   Genes: SHB17 [YKR043C]
   Note: model.S(610,855) curated (PR #222)

Genes: ADH4, ADH3, ALD6, ALD4, FBA1, GPM1, ERR2, ENO1, ENO2, ERR3, ERR1, PGI1, TDH3, TDH1, TDH2, NGK1, HXK1, HXK2, GLK1, EMI2, PFK1, PFK2, PGK1, YOR283W, PDC6, PDC1, PDC5, PDB1, PDA1, LPD1, PDX1, LAT1, CDC19, PYK2, TPI1, ADH5, ADH1, HFD1, ALD2, ALD5, SHB17